Peptidoglycan biosynthesis in Campylobacter gracilis
Subsystem of 824.5 (emmamglass/Bacterial_Pathogens_GENRE_Database), a genome-scale metabolic model of Campylobacter gracilis. It holds 8 reactions and 13 genes.
The model file names no subsystems; reactions are grouped by the subsystem or pathway that their identifiers have in BiGG, VMH, KEGG or MetaCyc, so a group may be only a fragment of its pathway.
Identifiers like salq:SYNTR_2105 are KEGG genes, often of other species, which seem to stand in for this genome's matching genes.

reaction | equation | compartment | EC | gene rule | PMID
glycyl-tRNA:undecaprenyl-diphospho-N-acetylmuramoyl-(N-acetylglucosamine)-L-alanyl-D-isoglutaminyl-L-lysyl-D-alanyl-D-alanine N6-glycyltransferase | Undecaprenyl-diphospho-N-acetylmuramoyl-(N-acetylglucosamine)-L-alanyl-D-isoglutaminyl-L-lysyl-D-alanyl-D-alanine + Glycyl-tRNA(Gly) ⇌ tRNA(Gly) + Und-PP-MurNAc-(GlcNAc)-L-Ala-D-isoglutaminyl-L-Lys-(Gly)-D-Ala-D-Ala + H+ | cytosol | 2.3.2.16 | salq:SYNTR_2105 | -
[Poly-N-Acetyl-D-Glucosaminyl-(1->4)-(N-Acetyl-D-Muramoylpentapeptide)]-Diphosphoundecaprenol:[N-Acetyl-D-Glucosaminyl-(1->4)-N-Acetyl-D-Muramoylpentapeptide]-Diphosphoundecaprenol Polysaccharidetransferase | Bactoprenyl diphosphate → Undecaprenyl-diphospho-N-acetylmuramoyl--N-acetylglucosamine-L-ala-D-glu-meso-2-6-diaminopimeloyl-D-ala-D-ala | cytosol | 2.4.1.129 | nmv:NITMOv2_4097 or spoa:EQM13_12500 or dax:FDQ92_04305 or tep:TepRe1_0383 or cpy:Cphy_1337 | -
Udp-N-Acetyl-D-Glucosamine:Undecaprenyl-Diphospho-N-Acetylmuramoyl-L-Alanyl-Gamma-D-Glutamyl-Meso-2,6-Diaminopimeloyl-D-Alanyl-D-Alanine 4-Beta-N-Acetylglucosaminlytransferase | Undecaprenyl-diphospho-N-acetylmuramoyl-L-alanyl-D-glutamyl-meso-2-6-diaminopimeloyl-D-alanyl-D-alanine + UDP-N-acetylglucosamine ⇌ Undecaprenyl-diphospho-N-acetylmuramoyl--N-acetylglucosamine-L-ala-D-glu-meso-2-6-diaminopimeloyl-D-ala-D-ala + UDP | cytosol | 2.4.1.227 | cgra:CGRAC_1224 | -
Undecaprenyl-diphosphate phosphohydrolase | Bactoprenyl diphosphate + H2O → Undecaprenylphosphate + Phosphate + 2 H+ | cytosol | 3.6.1.27 | psed:DM292_00360 or cgra:CGRAC_1877 | -
Udpmurac(Oyl-L-Ala-D-Gamma-Glu-L-Lys-D-Ala-D-Ala):Undecaprenyl-Phosphate Phospho-N-Acetylmuramoyl-Pentapeptide-Transferase | UDPMurAc(oyl-L-Ala-D-gamma-Glu-L-Lys-D-Ala-D-Ala) + Undecaprenylphosphate ⇌ MurAc(oyl-L-Ala-D-gamma-Glu-L-Lys-D-Ala-D-Ala)-diphospho- undecaprenol + UMP | cytosol | 2.7.8.13 | cgra:CGRAC_1538 | -
Udp-N-Acetylmuramoyl-L-Alanyl-Gamma-D-Glutamyl-Meso-2,6-Diaminopimeloyl-D-Alanyl-D-Alanine:Undecaprenyl-Phosphate Phospho-N-Acetylmuramoyl-Pentapeptide-Transferase | Undecaprenylphosphate + UDP-N-acetylmuramoyl-L-alanyl-D-glutamyl-6-carboxy-L-lysyl-D-alanyl- D-alanine ⇌ Undecaprenyl-diphospho-N-acetylmuramoyl-L-alanyl-D-glutamyl-meso-2-6-diaminopimeloyl-D-alanyl-D-alanine + UMP | cytosol | 2.7.8.13 | cgra:CGRAC_1538 | -
Udp-N-Acetyl-D-Glucosamine:N-Acetyl-Alpha-D-Muramyl(Oyl-L-Ala-Gamma-D-Glu-L-Lys-D-Ala-D-Ala)-Diphosphoundecaprenol 4-Beta-N-Acetylglucosaminlytransferase | UDP-N-acetylglucosamine + MurAc(oyl-L-Ala-D-gamma-Glu-L-Lys-D-Ala-D-Ala)-diphospho- undecaprenol ⇌ Undecaprenyl-diphospho-N-acetylmuramoyl-(N-acetylglucosamine)-L-alanyl-gamma-D-glutamyl-L-lysyl-D-alanyl-D-alanine + UDP | cytosol | 2.4.1.227 | cgra:CGRAC_1224 | -
Udp-N-Acetylmuramoyl-L-Alanyl-D-Glutamyl-L-Lysine:Alanyl-D-Alanine Ligase (Adp-Forming) | UDP-N-acetylmuramoyl-L-alanyl-D-glutamyl-L-lysine + ATP + Ala-Ala ⇌ UDP-N-acetylmuramoyl-L-alanyl-D-glutamyl-L-lysyl-D-alanyl-D-alanine + ADP + Phosphate + H+ | cytosol | 6.3.2.10 | slac:SKTS_14590 or cgra:CGRAC_1187 or hmo:HM1_1592 | -